2018-23-05-mb-genC3 (MaryAnnBlaetke/CBM_C3_C4_Metabolism), a genome-scale metabolic model of Arabidopsis thaliana: subsystems with one or two reactions
The model file names no subsystems; reactions are grouped by the subsystem or pathway that their identifiers have in BiGG, VMH, KEGG or MetaCyc, so a group may be only a fragment of its pathway.

Photosynthesis
- 2 H2O, water [chloroplast] + 4 H+, proton [chloroplast] + 2 Oxidized plastoquinone [chloroplast] + 4 Photon [chloroplast] -> 4 H+, proton [lumen] + O2, oxygen [chloroplast] + 2 Reduced plastoquinone [chloroplast]. photosystem II (EC 1.10.3.9), encoded by psbA [ATCG00020] and psbB [ATCG00680] and psbC [ATCG00280] and psbD [ATCG00270] and psbE [ATCG00580] and psbF [ATCG00570] and psbH [ATCG00710] and psbI [ATCG00080] and psbJ [ATCG00550] and psbK [ATCG00070] and psbL [ATCG00560] and psbM [ATCG00220] and psbN [ATCG00700] and (PSBO1 [AT5G66570] or PSBO2 [AT3G50820]) and PSBP-1 [AT1G06680] and (PSBQA [AT4G21280] or PSBQ-2 [AT4G05180]) and PSBR [AT1G79040] and NPQ4 [AT1G44575] and psbT [ATCG00690] and PSBTN [AT3G21055] and PSBW [AT2G30570] and PSBX [AT2G06520] and PSBY [AT1G67740] and psbZ [ATCG00300].
- Oxidized ferredoxin + Reduced plastocyanin + Photon -> Reduced ferredoxin + Oxidized plastocyanin in the chloroplast. photosystem I (EC 1.97.1.12), encoded by psaA [ATCG00350] and psaB [ATCG00340] and psaC [ATCG01060] and (PSAD-1 [AT4G02770] or PSAD-2 [AT1G03130]) and (PSAE-1 [AT4G28750] or PSAE-2 [AT2G20260]) and PSAF [AT1G31330] and PSAG [AT1G55670] and (PSAH-1 [AT3G16140] or PSAH2 [AT1G52230]) and psaI [ATCG00510] and psaJ [ATCG00630] and PSAK [AT1G30380] and PSAL [AT4G12800] and PSAN [AT5G64040] and PSAO [AT1G08380] and PSI-P [AT2G46820].

Streptomycin biosynthesis
- ATP + Glucose -> ADP + Glucose 6-phosphate + H+, proton in the cytosol. Hexokinase (EC 2.7.1.1), encoded by HXK2 [AT2G19860] or HXK1 [AT4G29130].

Fructose and mannose metabolism
- ATP + Fructose 6-phosphate -> ADP + Fructose 2,6-bisphosphate + H+, proton in the cytosol. F6P kinase (EC 2.7.1.105), encoded by F2KP [AT1G07110].

Pentose and glucuronate interconversions
- Glucose 1-phosphate + H+, proton + Uridine triphosphate <-> Diphosphate, Pyrophosphate + UDP-Glucose in the cytosol. UDPG pyrophosphorylase (EC 2.7.7.9), encoded by UGP2 [AT5G17310] or UGP1 [AT3G03250] or UGP3 [AT3G56040] or GlcNAc1pUT2 [AT2G35020] or USP [AT5G52560].

trehalose biosynthesis I
- Glucose 6-phosphate + UDP-Glucose -> Trehalose 6-phosphate + Uridine diphosphate in the cytosol. UDPG:G6P glucosyltransferase (EC 2.4.1.15), encoded by TPS10 [AT1G60140] or TPS11 [AT2G18700] or TPS1 [AT1G78580] or TPS2 [AT1G16980] or TPS3 [AT1G17000] or TPS7 [AT1G06410] or TPS9 [AT1G23870] or TPS5 [AT4G17770] or TPS8 [AT1G70290] or ATTPS6 [AT1G68020] or TPS4 [AT4G27550].

ROS Detoxification
- 2 Hydrogen peroxide -> 2 H2O, water + O2, oxygen in the peroxisome. Catalase (EC 1.11.1.21), encoded by CAT3 [AT1G20620] or CAT1 [AT1G20630] or CAT2 [AT4G35090].
- 2 Hydrogen peroxide -> 2 H2O, water + O2, oxygen in the chloroplast. Catalase (EC 1.11.1.21), encoded by CAT3 [AT1G20620] or CAT1 [AT1G20630] or CAT2 [AT4G35090].

pentose phosphate pathway (oxidative branch) I
- Glucose 6-phosphate + NADP+ -> Glucono-delta-lactone-6-phosphate + H+, proton + NADPH in the chloroplast. G6P dehydrogenase (EC 1.1.1.49), encoded by G6PD2 [AT5G13110] or G6PD3 [AT1G24280] or G6PD5 [AT3G27300] or G6PD1 [AT5G35790] or G6PD4 [AT1G09420]. Closed in the default model.

Tyrosine, Tryptophan, and Phenylalanine Metabolism
- 3-Deoxy-D-arabino-heptulosonate-7-phosphate -> 3-Dehydroquinate + Orthophosphate in the chloroplast. DHQ synthase (EC 4.2.3.4), encoded by AT5G66120.
- Glutamine + 5-[(5-phospho-1-deoxyribulos-1-ylamino)methylideneamino]-1-(5-phosphoribosyl)imidazole-4-carboxamide -> 5-Amino-1-(5-Phospho-D-ribosyl)imidazole-4-carboxamide + Erythro-1-imidazol-4-glycerol 3-phosphate + Glutamate in the chloroplast. ImGP synthase (EC 4.1.3.-, 2.4.2.-), encoded by AT-HF [AT4G26900].

Fatty acid biosynthesis
- ATP + Acetyl-Coenzyme A + Bicarbonate -> ADP + H+, proton + Malonyl-Coenzyme A + Orthophosphate in the chloroplast. A-CoA carboxylase (EC 6.4.1.2), encoded by (CAC1 [AT5G16390] or BCCP2 [AT5G15530]) and CAC2 [AT5G35360] and CAC3 [AT2G38040] and accD [ATCG00500].
- Acyl-carrier protein + Malonyl-Coenzyme A -> CoA + Malonyl-acyl-carrier-protein in the chloroplast. M-CoA:ACP malonyltransferase (EC 2.3.1.86), encoded by EMB3147 [AT2G30200].

(aminomethyl)phosphonate degradation
- H2O, water + Diphosphate, Pyrophosphate -> 2 Orthophosphate in the chloroplast. inorganic PPiase (EC 3.6.1.1), encoded by PPa6 [AT5G09650].
- H2O, water + Diphosphate, Pyrophosphate -> H+, proton + 2 Orthophosphate in the cytosol. inorganic PPiase (EC 3.6.1.1), encoded by PPa3 [AT2G46860] or PPa1 [AT1G01050] or PPa4 [AT3G53620] or PPa2 [AT2G18230] or AVP1 [AT1G15690] or PPa5 [AT4G01480] or PPa6 [AT5G09650].

One carbon pool by folate
- ATP + Formate + H+, proton + 5,6,7,8-Tetrahydrofolate -> ADP + 10-Formyltetrahydrofolate + Orthophosphate in the chloroplast. For-THF ligase (EC 6.3.4.3), encoded by THFS [AT1G50480].
- 5,10-Methylenetetrahydrofolate + H+, proton + NADH -> 5-Methyltetrahydrofolate + NAD+ in the cytosol. 5M-THF oxidoreductase (EC 1.5.1.20), encoded by MTHFR2 [AT2G44160] or MTHFR1 [AT3G59970].

Cofactor and Prosthetic Group Biosynthesis
- Dihydrofolate + NADPH + H+, proton -> NADP+ + 5,6,7,8-Tetrahydrofolate in the cytosol. Dihydrofolate reductase (EC 1.5.1.3), encoded by AT2G21550 or THY-1 [AT2G16370].

Oxidative Phosphorylation
- NADH + H+, proton + Nitrate -> H2O, water + NAD+ + Nitrite in the cytosol. NO3 reductase (EC 1.7.1.1), encoded by NIA1 [AT1G77760] or NIA2 [AT1G37130]. PMID 3393528.
- NADPH + H+, proton + Nitrate <-> H2O, water + NADP+ + Nitrite in the cytosol. NO3 reductase (EC 1.7.1.3), encoded by NIA1 [AT1G77760] or NIA2 [AT1G37130]. PMID 3393528.

Sulfur metabolism
- Adenosine 5-phosphosulfate + 2 Glutathione -> Adenosine 5-phosphate + Glutathione disulfide + H+, proton + Sulfite in the chloroplast. APS reductase (EC 1.8.4.9), encoded by APR1 [AT4G04610] or APR2 [AT1G62180] or APR3 [AT4G21990].
- 3 Reduced ferredoxin + 7 H+, proton + Sulfite -> 3 Oxidized ferredoxin + 3 H2O, water + Hydrogen sulfide in the chloroplast. SO3 reductase (EC 1.8.7.1), encoded by SIR [AT5G04590].

Phenylalanine metabolism
- Glutamate + Imidazole acetol-phosphate -> Histidinol phosphate + alpha-Ketoglutarate, 2-Oxoglutarate in the chloroplast. Hisol-P transaminase (EC 2.6.1.9), encoded by HPA1 [AT5G10330] or HISN6B [AT1G71920].

L-lysine biosynthesis I
- Aspartate 4-semialdehyde + Pyruvate -> 2,3-Dihydrodipicolinate + 2 H2O, water + H+, proton in the chloroplast. DHD synthase (EC 4.3.3.7), encoded by DHDPS2 [AT2G45440] or DHDPS1 [AT3G60880].

Lysine biosynthesis
- 2,3-Dihydrodipicolinate + H+, proton + NADH -> NAD+ + 2,3,4,5-Tetrahydrodipicolinate in the chloroplast. DHD reductase (EC 1.17.1.8), encoded by CRR1 [AT5G52100] or AT3G59890 or AT2G44040.
- 2,3-Dihydrodipicolinate + H+, proton + NADPH -> NADP+ + 2,3,4,5-Tetrahydrodipicolinate in the chloroplast. DHD reductase (EC 1.17.1.8), encoded by CRR1 [AT5G52100] or AT3G59890 or AT2G44040.

Amino acid metabolism: Lysine biosynthesis
- Glutamate + H2O, water + H+, proton + 2,3,4,5-Tetrahydrodipicolinate -> Diaminopimelate + alpha-Ketoglutarate, 2-Oxoglutarate in the chloroplast. DAP aminotransferase (EC 2.6.1.83), encoded by AGD2 [AT4G33680].
- H+, proton + meso-Diaminopimelate -> CO2, carbon dioxide + Lysine in the chloroplast. DAP decarboxylase (EC 4.1.1.20), encoded by AT3G14390 or AT5G11880.

Threonine and Lysine Metabolism
- Diaminopimelate -> meso-Diaminopimelate in the chloroplast. DAP epimerase (EC 5.1.1.7), encoded by AT3G53580.

Purine synthesis
- 5-Aminoimidazole ribonucleotide + CO2, carbon dioxide -> 4-Carboxyaminoimidazole ribonucleotide + H+, proton in the chloroplast. AIR carboxylase (EC 4.1.1.21), encoded by AT2G37690.

Nucleotides
- Adenosine 5-phosphate + H2O, water + H+, proton -> Inosine 5-phosphate + Ammonia in the cytosol. AMP deaminase (EC 3.5.4.17), encoded by FAC1 [AT2G38280].